Ubiquinone and other terpenoid-quinone biosynthesis in an organism or community that the file does not name
Subsystem of SRR9220769.asm1 (Gibbons-Lab/2021_microbiome_course_data), a genome-scale metabolic model of an organism or community that the file does not name. It holds 3 reactions and 2 genes.
The model file names no subsystems; reactions are grouped by the subsystem or pathway that their identifiers have in BiGG, VMH, KEGG or MetaCyc, so a group may be only a fragment of its pathway.

reaction | equation | compartment | EC | gene rule | PMID
2 succinyl 6 hydroxy 2 4 cyclohexadiene 1 carboxylate synthase | 2-Oxoglutarate + H+ + Isochorismate <-> 2-Succinyl-6-hydroxy-2,4-cyclohexadiene-1-carboxylate + CO2 + Pyruvate | cytosol | 2.2.1.9, 2.5.1.64, 4.1.1.71, 4.1.3.-, 4.2.99.20 | k141_12_183 | -
R05611 | All-trans-Heptaprenyl diphosphate + Isopentenyl diphosphate -> All-trans-Octaprenyl diphosphate + Diphosphate | cytosol | - | k141_26_121 | -
AMMQLT8_2 | 2-Demethylmenaquinol 8 + S-Adenosyl-L-methionine -> S-Adenosyl-L-homocysteine + 3 H+ + Menaquinone 8 | cytosol | - | - | -